# Fatty acid metabolism - Solea solea (common sole) (part 1 of 2)
KEGG pathway ssoe01212
Organism: Solea solea (common sole) (Eukaryotes > Animals > Fishes > other Teleostei)
The steps and any description are KEGG's general ones. This genome's genes are matched to them by orthology.
Class: Pathway map

## Fatty acid biosynthesis, elongation (module M00083, complete in this genome)
1. Acetyl-[acyl-carrier protein] + Malonyl-[acyl-carrier protein] => Acetoacetyl-[acp]. Acetyl-[acyl-carrier protein] + Malonyl-[acyl-carrier protein] <=> Acetoacetyl-[acp] + CO2 + Acyl-carrier protein (R04355, EC 2.3.1.179, 2.3.1.85). Catalysed by fatty acid synthase, animal type: fasn (131448350); 3-oxoacyl-[acyl-carrier-protein] synthase II: oxsm (131447842).
2. Acetoacetyl-[acp] => (3R)-3-Hydroxybutanoyl-[acyl-carrier protein]. (3R)-3-Hydroxybutanoyl-[acyl-carrier protein] + NADP+ <=> Acetoacetyl-[acp] + NADPH + H+ (R04533, EC 2.3.1.85, 1.1.1.-). Catalysed by fatty acid synthase, animal type: fasn; carbonyl reductase 4 / 3-oxoacyl-[acyl-carrier protein] reductase beta subunit: cbr4 (131465342).
3. (3R)-3-Hydroxybutanoyl-[acyl-carrier protein] => But-2-enoyl-[acyl-carrier protein]. (3R)-3-Hydroxybutanoyl-[acyl-carrier protein] <=> But-2-enoyl-[acyl-carrier protein] + H2O (R04428, EC 2.3.1.85, 4.2.1.-). Catalysed by fatty acid synthase, animal type: fasn; 3-hydroxyacyl-thioester dehydratase, animal type: 131461429.
4. But-2-enoyl-[acyl-carrier protein] => Butyryl-[acp]. Butyryl-[acp] + NADP+ <=> But-2-enoyl-[acyl-carrier protein] + NADPH + H+ (R04430, EC 2.3.1.85, 1.3.1.-). Catalysed by fatty acid synthase, animal type: fasn; mitochondrial enoyl-[acyl-carrier protein] reductase / trans-2-enoyl-CoA reductase: mecr (131471610).
5. Butyryl-[acp] + Malonyl-[acyl-carrier protein] => 3-Oxohexanoyl-[acp]. Butyryl-[acp] + Malonyl-[acyl-carrier protein] <=> 3-Oxohexanoyl-[acp] + CO2 + Acyl-carrier protein (R04952, EC 2.3.1.179, 2.3.1.85). Catalysed by fatty acid synthase, animal type: fasn; 3-oxoacyl-[acyl-carrier-protein] synthase II: oxsm.
6. 3-Oxohexanoyl-[acp] => (3R)-3-Hydroxyhexanoyl-[acyl-carrier protein]. (3R)-3-Hydroxyhexanoyl-[acyl-carrier protein] + NADP+ <=> 3-Oxohexanoyl-[acp] + NADPH + H+ (R04953, EC 2.3.1.85, 1.1.1.-). Catalysed by fatty acid synthase, animal type: fasn; carbonyl reductase 4 / 3-oxoacyl-[acyl-carrier protein] reductase beta subunit: cbr4.
7. (3R)-3-Hydroxyhexanoyl-[acyl-carrier protein] => trans-Hex-2-enoyl-[acp]. (3R)-3-Hydroxyhexanoyl-[acyl-carrier protein] <=> trans-Hex-2-enoyl-[acp] + H2O (R04954, EC 2.3.1.85, 4.2.1.-). Catalysed by fatty acid synthase, animal type: fasn; 3-hydroxyacyl-thioester dehydratase, animal type: 131461429.
8. trans-Hex-2-enoyl-[acp] => Hexanoyl-[acp]. Hexanoyl-[acp] + NADP+ <=> trans-Hex-2-enoyl-[acp] + NADPH + H+ (R04956, EC 2.3.1.85, 1.3.1.-). Catalysed by fatty acid synthase, animal type: fasn; mitochondrial enoyl-[acyl-carrier protein] reductase / trans-2-enoyl-CoA reductase: mecr.
9. Hexanoyl-[acp] + Malonyl-[acyl-carrier protein] => 3-Oxooctanoyl-[acp]. Hexanoyl-[acp] + Malonyl-[acyl-carrier protein] <=> 3-Oxooctanoyl-[acp] + CO2 + Acyl-carrier protein (R04957, EC 2.3.1.179, 2.3.1.85). Catalysed by fatty acid synthase, animal type: fasn; 3-oxoacyl-[acyl-carrier-protein] synthase II: oxsm.
10. 3-Oxooctanoyl-[acp] => (3R)-3-Hydroxyoctanoyl-[acyl-carrier protein]. (3R)-3-Hydroxyoctanoyl-[acyl-carrier protein] + NADP+ <=> 3-Oxooctanoyl-[acp] + NADPH + H+ (R04536, EC 2.3.1.85, 1.1.1.-). Catalysed by fatty acid synthase, animal type: fasn; carbonyl reductase 4 / 3-oxoacyl-[acyl-carrier protein] reductase beta subunit: cbr4.
11. (3R)-3-Hydroxyoctanoyl-[acyl-carrier protein] => trans-Oct-2-enoyl-[acp]. (3R)-3-Hydroxyoctanoyl-[acyl-carrier protein] <=> trans-Oct-2-enoyl-[acp] + H2O (R04537, EC 2.3.1.85, 4.2.1.-). Catalysed by fatty acid synthase, animal type: fasn; 3-hydroxyacyl-thioester dehydratase, animal type: 131461429.
12. trans-Oct-2-enoyl-[acp] => Octanoyl-[acp]. Octanoyl-[acp] + NADP+ <=> trans-Oct-2-enoyl-[acp] + NADPH + H+ (R04959, EC 2.3.1.85, 1.3.1.-). Catalysed by fatty acid synthase, animal type: fasn; mitochondrial enoyl-[acyl-carrier protein] reductase / trans-2-enoyl-CoA reductase: mecr.
13. Octanoyl-[acp] + Malonyl-[acyl-carrier protein] => 3-Oxodecanoyl-[acp]. Octanoyl-[acp] + Malonyl-[acyl-carrier protein] <=> 3-Oxodecanoyl-[acp] + CO2 + Acyl-carrier protein (R04960, EC 2.3.1.179, 2.3.1.85). Catalysed by fatty acid synthase, animal type: fasn; 3-oxoacyl-[acyl-carrier-protein] synthase II: oxsm.
14. 3-Oxodecanoyl-[acp] => (3R)-3-Hydroxydecanoyl-[acyl-carrier protein]. (3R)-3-Hydroxydecanoyl-[acyl-carrier protein] + NADP+ <=> 3-Oxodecanoyl-[acp] + NADPH (R04534, EC 2.3.1.85, 1.1.1.-). Catalysed by fatty acid synthase, animal type: fasn; carbonyl reductase 4 / 3-oxoacyl-[acyl-carrier protein] reductase beta subunit: cbr4.
15. (3R)-3-Hydroxydecanoyl-[acyl-carrier protein] => trans-Dec-2-enoyl-[acp]. (3R)-3-Hydroxydecanoyl-[acyl-carrier protein] <=> trans-Dec-2-enoyl-[acp] + H2O (R04535, EC 2.3.1.85, 4.2.1.-). Catalysed by fatty acid synthase, animal type: fasn; 3-hydroxyacyl-thioester dehydratase, animal type: 131461429.
16. trans-Dec-2-enoyl-[acp] => Decanoyl-[acp]. Decanoyl-[acp] + NADP+ <=> trans-Dec-2-enoyl-[acp] + NADPH + H+ (R04962, EC 2.3.1.85, 1.3.1.-). Catalysed by fatty acid synthase, animal type: fasn; mitochondrial enoyl-[acyl-carrier protein] reductase / trans-2-enoyl-CoA reductase: mecr.
17. Decanoyl-[acp] + Malonyl-[acyl-carrier protein] => 3-Oxododecanoyl-[acp]. Decanoyl-[acp] + Malonyl-[acyl-carrier protein] <=> 3-Oxododecanoyl-[acp] + CO2 + Acyl-carrier protein (R04963, EC 2.3.1.179, 2.3.1.85). Catalysed by fatty acid synthase, animal type: fasn; 3-oxoacyl-[acyl-carrier-protein] synthase II: oxsm.
18. 3-Oxododecanoyl-[acp] => (3R)-3-Hydroxydodecanoyl-[acyl-carrier protein]. (3R)-3-Hydroxydodecanoyl-[acyl-carrier protein] + NADP+ <=> 3-Oxododecanoyl-[acp] + NADPH + H+ (R04964, EC 2.3.1.85, 1.1.1.-). Catalysed by fatty acid synthase, animal type: fasn; carbonyl reductase 4 / 3-oxoacyl-[acyl-carrier protein] reductase beta subunit: cbr4.
19. (3R)-3-Hydroxydodecanoyl-[acyl-carrier protein] => trans-Dodec-2-enoyl-[acp]. (3R)-3-Hydroxydodecanoyl-[acyl-carrier protein] <=> trans-Dodec-2-enoyl-[acp] + H2O (R04965, EC 2.3.1.85, 4.2.1.-). Catalysed by fatty acid synthase, animal type: fasn; 3-hydroxyacyl-thioester dehydratase, animal type: 131461429.
20. trans-Dodec-2-enoyl-[acp] => Dodecanoyl-[acyl-carrier protein]. Dodecanoyl-[acyl-carrier protein] + NADP+ <=> trans-Dodec-2-enoyl-[acp] + NADPH + H+ (R04725, EC 2.3.1.85, 1.3.1.-). Catalysed by fatty acid synthase, animal type: fasn; mitochondrial enoyl-[acyl-carrier protein] reductase / trans-2-enoyl-CoA reductase: mecr.
21. Dodecanoyl-[acyl-carrier protein] + Malonyl-[acyl-carrier protein] => 3-Oxotetradecanoyl-[acp]. Dodecanoyl-[acyl-carrier protein] + Malonyl-[acyl-carrier protein] <=> 3-Oxotetradecanoyl-[acp] + CO2 + Acyl-carrier protein (R04726, EC 2.3.1.179, 2.3.1.85). Catalysed by fatty acid synthase, animal type: fasn; 3-oxoacyl-[acyl-carrier-protein] synthase II: oxsm.
22. 3-Oxotetradecanoyl-[acp] => (3R)-3-Hydroxytetradecanoyl-[acyl-carrier protein]. (3R)-3-Hydroxytetradecanoyl-[acyl-carrier protein] + NADP+ <=> 3-Oxotetradecanoyl-[acp] + NADPH + H+ (R04566, EC 2.3.1.85, 1.1.1.-). Catalysed by fatty acid synthase, animal type: fasn; carbonyl reductase 4 / 3-oxoacyl-[acyl-carrier protein] reductase beta subunit: cbr4.
23. (3R)-3-Hydroxytetradecanoyl-[acyl-carrier protein] => trans-Tetradec-2-enoyl-[acp]. (3R)-3-Hydroxytetradecanoyl-[acyl-carrier protein] <=> trans-Tetradec-2-enoyl-[acp] + H2O (R04568, EC 2.3.1.85, 4.2.1.-). Catalysed by fatty acid synthase, animal type: fasn; 3-hydroxyacyl-thioester dehydratase, animal type: 131461429.
24. trans-Tetradec-2-enoyl-[acp] => Tetradecanoyl-[acp]. Tetradecanoyl-[acp] + NADP+ <=> trans-Tetradec-2-enoyl-[acp] + NADPH + H+ (R04967, EC 2.3.1.85, 1.3.1.-). Catalysed by fatty acid synthase, animal type: fasn; mitochondrial enoyl-[acyl-carrier protein] reductase / trans-2-enoyl-CoA reductase: mecr.
25. Tetradecanoyl-[acp] + Malonyl-[acyl-carrier protein] => 3-Oxohexadecanoyl-[acp]. Tetradecanoyl-[acp] + Malonyl-[acyl-carrier protein] <=> 3-Oxohexadecanoyl-[acp] + CO2 + Acyl-carrier protein (R04968, EC 2.3.1.179, 2.3.1.85). Catalysed by fatty acid synthase, animal type: fasn; 3-oxoacyl-[acyl-carrier-protein] synthase II: oxsm.
26. 3-Oxohexadecanoyl-[acp] => (3R)-3-Hydroxypalmitoyl-[acyl-carrier protein]. (3R)-3-Hydroxypalmitoyl-[acyl-carrier protein] + NADP+ <=> 3-Oxohexadecanoyl-[acp] + NADPH + H+ (R04543, EC 2.3.1.85, 1.1.1.-). Catalysed by fatty acid synthase, animal type: fasn; carbonyl reductase 4 / 3-oxoacyl-[acyl-carrier protein] reductase beta subunit: cbr4.
27. (3R)-3-Hydroxypalmitoyl-[acyl-carrier protein] => trans-Hexadec-2-enoyl-[acp]. (3R)-3-Hydroxypalmitoyl-[acyl-carrier protein] <=> trans-Hexadec-2-enoyl-[acp] + H2O (R04544, EC 2.3.1.85, 4.2.1.-). Catalysed by fatty acid synthase, animal type: fasn; 3-hydroxyacyl-thioester dehydratase, animal type: 131461429.
28. trans-Hexadec-2-enoyl-[acp] => Hexadecanoyl-[acp]. Hexadecanoyl-[acp] + NADP+ <=> trans-Hexadec-2-enoyl-[acp] + NADPH + H+ (R04970, EC 2.3.1.85, 1.3.1.-). Catalysed by fatty acid synthase, animal type: fasn; mitochondrial enoyl-[acyl-carrier protein] reductase / trans-2-enoyl-CoA reductase: mecr.

## beta-Oxidation (module M00087, complete in this genome)
1. Palmitoyl-CoA => trans-Hexadec-2-enoyl-CoA. Palmitoyl-CoA + FAD <=> trans-Hexadec-2-enoyl-CoA + FADH2 (R01279, EC 1.3.3.6, 1.3.8.7, 1.3.8.8, 1.3.8.9). Catalysed by acyl-CoA oxidase: acox3 (131457157), acox1 (131466883); acyl-CoA dehydrogenase: acadm (131472481); long-chain-acyl-CoA dehydrogenase: acadl (131450138); very long chain acyl-CoA dehydrogenase: acadvl (131456437).
2. trans-Hexadec-2-enoyl-CoA <=> (S)-3-Hydroxyhexadecanoyl-CoA. (S)-3-Hydroxyhexadecanoyl-CoA <=> trans-Hexadec-2-enoyl-CoA + H2O (R04738, EC 4.2.1.17). Catalysed by enoyl-CoA hydratase: echs1 (131473898); enoyl-CoA hydratase / 3-hydroxyacyl-CoA dehydrogenase / 3,2-trans-enoyl-CoA isomerase: ehhadh (131450609); enoyl-CoA hydratase / long-chain 3-hydroxyacyl-CoA dehydrogenase: hadhab (131445285).
3. (S)-3-Hydroxyhexadecanoyl-CoA <=> 3-Oxopalmitoyl-CoA. (S)-3-Hydroxyhexadecanoyl-CoA + NAD+ <=> 3-Oxopalmitoyl-CoA + NADH + H+ (R04737, EC 1.1.1.211, 1.1.1.35). Catalysed by 3-hydroxyacyl-CoA dehydrogenase: hadh (131466465); enoyl-CoA hydratase / 3-hydroxyacyl-CoA dehydrogenase / 3,2-trans-enoyl-CoA isomerase: ehhadh; enoyl-CoA hydratase / long-chain 3-hydroxyacyl-CoA dehydrogenase: hadhab.
4. 3-Oxopalmitoyl-CoA <=> Tetradecanoyl-CoA + Acetyl-CoA. Tetradecanoyl-CoA + Acetyl-CoA <=> CoA + 3-Oxopalmitoyl-CoA (R03991, EC 2.3.1.16). Catalysed by acetyl-CoA acyltransferase 2: acaa2 (131463975); acetyl-CoA acyltransferase: hadhb (131443169); acetyl-CoA acyltransferase 1: acaa1 (131467084).
5. Tetradecanoyl-CoA => trans-Tetradec-2-enoyl-CoA. Tetradecanoyl-CoA + FAD <=> trans-Tetradec-2-enoyl-CoA + FADH2 (R03990, EC 1.3.3.6, 1.3.8.7, 1.3.8.8, 1.3.8.9). Catalysed by acyl-CoA oxidase: acox3, acox1; acyl-CoA dehydrogenase: acadm; long-chain-acyl-CoA dehydrogenase: acadl; very long chain acyl-CoA dehydrogenase: acadvl.
6. trans-Tetradec-2-enoyl-CoA <=> (S)-3-Hydroxytetradecanoyl-CoA. (S)-3-Hydroxytetradecanoyl-CoA <=> trans-Tetradec-2-enoyl-CoA + H2O (R04740, EC 4.2.1.17). Catalysed by enoyl-CoA hydratase: echs1; enoyl-CoA hydratase / 3-hydroxyacyl-CoA dehydrogenase / 3,2-trans-enoyl-CoA isomerase: ehhadh; enoyl-CoA hydratase / long-chain 3-hydroxyacyl-CoA dehydrogenase: hadhab.
7. (S)-3-Hydroxytetradecanoyl-CoA <=> 3-Oxotetradecanoyl-CoA. (S)-3-Hydroxytetradecanoyl-CoA + NAD+ <=> 3-Oxotetradecanoyl-CoA + NADH (R04739, EC 1.1.1.211, 1.1.1.35). Catalysed by 3-hydroxyacyl-CoA dehydrogenase: hadh; enoyl-CoA hydratase / 3-hydroxyacyl-CoA dehydrogenase / 3,2-trans-enoyl-CoA isomerase: ehhadh; enoyl-CoA hydratase / long-chain 3-hydroxyacyl-CoA dehydrogenase: hadhab.
8. 3-Oxotetradecanoyl-CoA <=> Lauroyl-CoA + Acetyl-CoA. Lauroyl-CoA + Acetyl-CoA <=> CoA + 3-Oxotetradecanoyl-CoA (R03858, EC 2.3.1.16). Catalysed by acetyl-CoA acyltransferase 2: acaa2; acetyl-CoA acyltransferase: hadhb; acetyl-CoA acyltransferase 1: acaa1.
9. Lauroyl-CoA => 2-trans-Dodecenoyl-CoA. Lauroyl-CoA + FAD <=> 2-trans-Dodecenoyl-CoA + FADH2 (R03857, EC 1.3.3.6, 1.3.8.7, 1.3.8.8). Catalysed by acyl-CoA oxidase: acox3, acox1; acyl-CoA dehydrogenase: acadm; long-chain-acyl-CoA dehydrogenase: acadl.
10. 2-trans-Dodecenoyl-CoA <=> (S)-3-Hydroxydodecanoyl-CoA. (S)-3-Hydroxydodecanoyl-CoA <=> 2-trans-Dodecenoyl-CoA + H2O (R04170, EC 4.2.1.17). Catalysed by enoyl-CoA hydratase: echs1; enoyl-CoA hydratase / 3-hydroxyacyl-CoA dehydrogenase / 3,2-trans-enoyl-CoA isomerase: ehhadh; enoyl-CoA hydratase / long-chain 3-hydroxyacyl-CoA dehydrogenase: hadhab.
11. (S)-3-Hydroxydodecanoyl-CoA <=> 3-Oxododecanoyl-CoA. (S)-3-Hydroxydodecanoyl-CoA + NAD+ <=> 3-Oxododecanoyl-CoA + NADH + H+ (R04741, EC 1.1.1.211, 1.1.1.35). Catalysed by 3-hydroxyacyl-CoA dehydrogenase: hadh; enoyl-CoA hydratase / 3-hydroxyacyl-CoA dehydrogenase / 3,2-trans-enoyl-CoA isomerase: ehhadh; enoyl-CoA hydratase / long-chain 3-hydroxyacyl-CoA dehydrogenase: hadhab.
12. 3-Oxododecanoyl-CoA <=> Decanoyl-CoA + Acetyl-CoA. Decanoyl-CoA + Acetyl-CoA <=> CoA + 3-Oxododecanoyl-CoA (R04742, EC 2.3.1.16). Catalysed by acetyl-CoA acyltransferase 2: acaa2; acetyl-CoA acyltransferase: hadhb; acetyl-CoA acyltransferase 1: acaa1.
13. Decanoyl-CoA => trans-Dec-2-enoyl-CoA. Decanoyl-CoA + FAD <=> trans-Dec-2-enoyl-CoA + FADH2 (R04754, EC 1.3.3.6, 1.3.8.7, 1.3.8.8). Catalysed by acyl-CoA oxidase: acox3, acox1; acyl-CoA dehydrogenase: acadm; long-chain-acyl-CoA dehydrogenase: acadl.
14. trans-Dec-2-enoyl-CoA <=> (S)-Hydroxydecanoyl-CoA. (S)-Hydroxydecanoyl-CoA <=> trans-Dec-2-enoyl-CoA + H2O (R04744, EC 4.2.1.17). Catalysed by enoyl-CoA hydratase: echs1; enoyl-CoA hydratase / 3-hydroxyacyl-CoA dehydrogenase / 3,2-trans-enoyl-CoA isomerase: ehhadh; enoyl-CoA hydratase / long-chain 3-hydroxyacyl-CoA dehydrogenase: hadhab.
15. (S)-Hydroxydecanoyl-CoA <=> 3-Oxodecanoyl-CoA. (S)-Hydroxydecanoyl-CoA + NAD+ <=> 3-Oxodecanoyl-CoA + NADH + H+ (R04743, EC 1.1.1.211, 1.1.1.35). Catalysed by 3-hydroxyacyl-CoA dehydrogenase: hadh; enoyl-CoA hydratase / 3-hydroxyacyl-CoA dehydrogenase / 3,2-trans-enoyl-CoA isomerase: ehhadh; enoyl-CoA hydratase / long-chain 3-hydroxyacyl-CoA dehydrogenase: hadhab.
16. 3-Oxodecanoyl-CoA <=> Octanoyl-CoA + Acetyl-CoA. Octanoyl-CoA + Acetyl-CoA <=> CoA + 3-Oxodecanoyl-CoA (R03778, EC 2.3.1.16). Catalysed by acetyl-CoA acyltransferase 2: acaa2; acetyl-CoA acyltransferase: hadhb; acetyl-CoA acyltransferase 1: acaa1.
17. Octanoyl-CoA => trans-Oct-2-enoyl-CoA. Octanoyl-CoA + FAD <=> trans-Oct-2-enoyl-CoA + FADH2 (R03777, EC 1.3.3.6, 1.3.8.7, 1.3.8.8). Catalysed by acyl-CoA oxidase: acox3, acox1; acyl-CoA dehydrogenase: acadm; long-chain-acyl-CoA dehydrogenase: acadl.
18. trans-Oct-2-enoyl-CoA <=> (S)-3-Hydroxyoctanoyl-CoA. (S)-3-Hydroxyoctanoyl-CoA <=> trans-Oct-2-enoyl-CoA + H2O (R04746, EC 4.2.1.17). Catalysed by enoyl-CoA hydratase: echs1; enoyl-CoA hydratase / 3-hydroxyacyl-CoA dehydrogenase / 3,2-trans-enoyl-CoA isomerase: ehhadh; enoyl-CoA hydratase / long-chain 3-hydroxyacyl-CoA dehydrogenase: hadhab.
19. (S)-3-Hydroxyoctanoyl-CoA <=> 3-Oxooctanoyl-CoA. (S)-3-Hydroxyoctanoyl-CoA + NAD+ <=> 3-Oxooctanoyl-CoA + NADH + H+ (R04745, EC 1.1.1.211, 1.1.1.35). Catalysed by 3-hydroxyacyl-CoA dehydrogenase: hadh; enoyl-CoA hydratase / 3-hydroxyacyl-CoA dehydrogenase / 3,2-trans-enoyl-CoA isomerase: ehhadh; enoyl-CoA hydratase / long-chain 3-hydroxyacyl-CoA dehydrogenase: hadhab.
20. 3-Oxooctanoyl-CoA <=> Hexanoyl-CoA + Acetyl-CoA. Hexanoyl-CoA + Acetyl-CoA <=> CoA + 3-Oxooctanoyl-CoA (R04747, EC 2.3.1.16). Catalysed by acetyl-CoA acyltransferase 2: acaa2; acetyl-CoA acyltransferase: hadhb; acetyl-CoA acyltransferase 1: acaa1.
21. Hexanoyl-CoA => trans-Hex-2-enoyl-CoA. Hexanoyl-CoA + FAD <=> trans-Hex-2-enoyl-CoA + FADH2 (R04751, EC 1.3.3.6, 1.3.8.1, 1.3.8.5, 1.3.8.7, 1.3.8.8). Catalysed by acyl-CoA oxidase: acox3, acox1; butyryl-CoA dehydrogenase: acads (131446189); acyl-CoA dehydrogenase: acadm; long-chain-acyl-CoA dehydrogenase: acadl; short-chain 2-methylacyl-CoA dehydrogenase: acadsb (131448413).
22. trans-Hex-2-enoyl-CoA <=> (S)-Hydroxyhexanoyl-CoA. (S)-Hydroxyhexanoyl-CoA <=> trans-Hex-2-enoyl-CoA + H2O (R04749, EC 4.2.1.17). Catalysed by enoyl-CoA hydratase: echs1; enoyl-CoA hydratase / 3-hydroxyacyl-CoA dehydrogenase / 3,2-trans-enoyl-CoA isomerase: ehhadh; enoyl-CoA hydratase / long-chain 3-hydroxyacyl-CoA dehydrogenase: hadhab.
23. (S)-Hydroxyhexanoyl-CoA <=> 3-Oxohexanoyl-CoA. (S)-Hydroxyhexanoyl-CoA + NAD+ <=> 3-Oxohexanoyl-CoA + NADH + H+ (R04748, EC 1.1.1.211, 1.1.1.35). Catalysed by 3-hydroxyacyl-CoA dehydrogenase: hadh; enoyl-CoA hydratase / 3-hydroxyacyl-CoA dehydrogenase / 3,2-trans-enoyl-CoA isomerase: ehhadh; enoyl-CoA hydratase / long-chain 3-hydroxyacyl-CoA dehydrogenase: hadhab.
